One subsystem of 1328.24 (emmamglass/Bacterial_Pathogens_GENRE_Database), a genome-scale metabolic model of Streptococcus anginosus: 25 reactions and 27 genes.
The model file names no subsystems; reactions are grouped by the subsystem or pathway that their identifiers have in BiGG, VMH, KEGG or MetaCyc, so a group may be only a fragment of its pathway.
Identifiers like sans:DK43_01940 are KEGG genes, often of other species, which seem to stand in for this genome's matching genes.

1. Serine Acetyltransferase, EC 2.3.1.30
   L-Serine + Acetyl-CoA <-> O-Acetyl-L-serine + CoA  (cytosol)
   Genes: sans:DK43_01940 or mpl:Mpal_1220 or sans:DK43_00855

2. Cysteine Synthase, EC 2.5.1.47, 2.5.1.65
   H2S + O-Acetyl-L-serine -> Acetate + L-Cysteine  (cytosol)
   Genes: sans:DK43_08085

3. L-Cysteine Hydrogen-Sulfide-Lyase (Deaminating; Pyruvate-Forming), EC 4.1.99.1, 4.4.1.1, 4.4.1.28
   L-Cysteine + H2O -> H2S + NH3 + Pyruvate + H+  (cytosol)
   Genes: sans:DK43_07850

4. L-Cystine L-Cysteine-Lyase (Deaminating), EC 4.4.1.1, 4.4.1.8
   L-Cystine + H2O <-> Thiocysteine + NH3 + Pyruvate  (cytosol)
   Genes: sans:DK43_07850

5. 3-Mercaptopyruvate:cyanide sulfurtransferase, EC 2.8.1.2
   Mercaptopyruvate + Sulfite <-> Pyruvate + H2S2O3  (cytosol)
   Genes: frc:KX01_414

6. O-Acetyl-L-Homoserine:Hydrogen Sulfide S-(3-Amino-3-Carboxypropyl)Transferase, EC 2.5.1.49, 4.2.99.10
   O-Acetyl-L-homoserine + H2S -> Acetate + Homocysteine  (cytosol)
   Genes: mbry:B1812_01580

7. 5-Methyltetrahydrofolate:L-homocysteine S-methyltransferase, EC 2.1.1.13
   5-Methyltetrahydrofolate + Homocysteine <-> L-Methionine + Tetrahydrofolate  (cytosol)
   Genes: daa:AKL17_2636

8. 2-keto-4-methylthiobutyrate transamination, EC 2.6.1.5, 2.6.1.57
   4-methylthio 2-oxobutyrate + L-Glutamate <-> 2-Oxoglutarate + L-Methionine  (cytosol)
   Genes: mdv:C5Q96_00430

9. L-methionine:oxidized-thioredoxin S-oxidoreductase, EC 1.8.4.13, 1.8.4.14
   H2O + L-Methionine + trdox <-> L-Methionine S-oxide + trdrd  (cytosol)
   Genes: sans:DK43_04965

10. Methionine Adenosyltransferase, EC 2.5.1.6
   H2O + ATP + L-Methionine -> Phosphate + PPi + S-Adenosyl-L-methionine + H+  (cytosol)
   Genes: sans:DK43_05880

11. DNA (cytosine-5-)-methyltransferase, EC 2.1.1.37
   S-Adenosyl-L-methionine + DNA cytosine <-> S-Adenosyl-homocysteine + DNA 5-methylcytosine + H+  (cytosol)
   Genes: dsw:QR90_05065 or blau:DQQ01_14690 or aarg:Aargi30884_20100 or esg:EsVE80_06890

12. S-Adenosyl-L-homocysteine homocysteinylribohydrolase, EC 3.2.2.9
   H2O + S-Adenosyl-homocysteine <-> Adenine + S-Ribosylhomocysteine  (cytosol)
   Genes: bbe:BBR47_41630 or sans:DK43_07510

13. 5'-methylthioadenosine nucleosidase, EC 3.2.2.16, 3.2.2.9
   5-Methylthioadenosine + H2O <-> 5-Methylthio-D-ribose + Adenine  (cytosol)
   Genes: bbe:BBR47_41630 or sans:DK43_07510

14. S-(5-deoxy-D-ribos-5-yl)-L-homocysteine homocysteine-lyase[(4S)-4,5-dihydroxypentan-2,3-dione-forming], EC 4.4.1.21
   S-Ribosylhomocysteine -> N-(3-Oxododecanoyl)homoserine lactone + Homocysteine  (cytosol)
   Genes: sans:DK43_08230

15. 5-Methyltetrahydropteroyltriglutamate---Homocysteine S-Methyltransferase, EC 2.1.1.14
   Homocysteine + 5-Methyltetrahydropteroyltri-L-glutamate -> L-Methionine + Tetrahydropteroyltri-L-glutamate  (cytosol)
   Genes: sans:DK43_01650 or sans:DK43_01565

16. O-Acetyl-L-Homoserine Succinate-Lyase (Adding Cysteine), EC 2.5.1.48
   L-Cysteine + O-Acetyl-L-homoserine -> Acetate + H+ + Cystathionine  (cytosol)
   Genes: sans:DK43_07855

17. O-Succinylhomoserine (Thiol)-Lyase, EC 2.5.1.48, 4.2.99.9
   L-Cysteine + O-Succinyl-L-homoserine -> Succinate + H+ + (2R)-2-azaniumyl-4-{[(2R)-2-azaniumyl-2-carboxylatoethyl]sulfanyl}butanoate  (cytosol)
   Genes: sans:DK43_07855

18. Beta-cystathionase, EC 4.4.1.8
   (2R)-2-azaniumyl-4-{[(2R)-2-azaniumyl-2-carboxylatoethyl]sulfanyl}butanoate + H2O -> NH3 + Pyruvate + Homocysteine  (cytosol)
   Genes: sans:DK43_07850

19. L-Serine hydro-lyase (deaminating), EC 4.3.1.17
   L-Serine <-> Dehydroalanine + H2O  (cytosol)
   Genes: sans:DK43_00245 or sans:DK43_00240

20. Homoserine O-Succinyltransferase, EC 2.3.1.46
   L-Homoserine + Succinyl-CoA -> O-Succinyl-L-homoserine + CoA  (cytosol)
   Genes: sans:DK43_06915

21. METBALT-RXN, EC 2.5.1.48, 4.3.1.-
   H2O + O-Succinyl-L-homoserine -> NH3 + Succinate + H+ + 2-Oxobutyrate  (cytosol)
   Genes: sans:DK43_07855

22. Acetyl-CoA:L-homoserine O-acetyltransferase, EC 2.3.1.31
   Acetyl-CoA + L-Homoserine -> CoA + O-Acetyl-L-homoserine  (cytosol)
   Genes: sans:DK43_06915

23. 3-Mercaptolactate:NAD+ oxidoreductase, EC 1.1.1.27
   3-Mercaptolactate + NAD <-> NADH + H+ + Mercaptopyruvate  (cytosol)
   Genes: sang:SAIN_0975 or sang:SAIN_1190

24. Putrescine Aminopropyltransferase, EC 2.5.1.16
   S-Adenosylmethioninamine + Putrescine <-> Spermidine + H+ + 5-Methylthioadenosine  (cytosol)
   Genes: dat:HRM2_06250

25. S-Adenosylmethioninamine:Spermidine 3-Aminopropyltransferase, EC 2.5.1.16, 2.5.1.22
   Spermine + H+ + 5-Methylthioadenosine <-> Spermidine + S-Adenosylmethioninamine  (cytosol)
   Genes: dat:HRM2_06250

Genes: dsw:QR90_05065, blau:DQQ01_14690, aarg:Aargi30884_20100, esg:EsVE80_06890, sans:DK43_08230, bbe:BBR47_41630, sans:DK43_07510, sans:DK43_01940, mpl:Mpal_1220, sans:DK43_00855, daa:AKL17_2636, sans:DK43_07850, sans:DK43_00245, sans:DK43_00240, sans:DK43_08085, frc:KX01_414, mbry:B1812_01580, sans:DK43_06915, sans:DK43_07855, mdv:C5Q96_00430, sans:DK43_04965, sans:DK43_01650, sans:DK43_01565, sans:DK43_05880, sang:SAIN_0975, sang:SAIN_1190, dat:HRM2_06250

Subsystem: Cysteine and methionine metabolism